A KEGG organism pathway
Organism: Rhodococcus sp. M8 (Prokaryotes > Bacteria > Actinomycetota > Rhodococcus)
The steps and any description are KEGG's general ones. This genome's genes are matched to them by orthology.
Only part of this genome's gene assignments is listed here.

Genes
- secE (ISO16_08710): preprotein translocase subunit SecE [K03073]
- secF (ISO16_02255): preprotein translocase subunit SecF [K03074]
- secG (ISO16_02910): preprotein translocase subunit SecG [K03075]
- secY (ISO16_07875): preprotein translocase subunit SecY [K03076]
- ffh (ISO16_01060): signal recognition particle subunit SRP54 [K03106; EC 3.6.5.4]
- ftsY (ISO16_01040): fused signal recognition particle receptor [K03110]
- tatA (ISO16_03470): sec-independent protein translocase protein TatA [K03116]
- tatA (ISO16_27370): sec-independent protein translocase protein TatA [K03116]
- tatB (ISO16_25985): sec-independent protein translocase protein TatB [K03117]
- tatC (ISO16_03475): sec-independent protein translocase protein TatC [K03118]
- yajC (ISO16_02245): preprotein translocase subunit YajC [K03210]
- yidC (ISO16_17290): YidC/Oxa1 family membrane protein insertase [K03217]

The pathway described above: Bacterial secretion system - Rhodococcus sp. M8
KEGG pathway rhmm03070
Class: Environmental Information Processing > Membrane transport

Gram-negative bacteria secrete a wide range of proteins whose functions include biogenesis of organelles, such as pilli and flagella, nutrient acquisition, virulence, and efflux of drugs and other toxins. Six distinct secretion systems have been shown to mediate protein export through the inner and outer membranes of Gram-negative bacteria. These pathways are highly conserved throughout the Gram-negative bacterial species. In Gram-positive bacteria, secreted proteins are commonly translocated across the single membrane by the Sec pathway or the two-arginine (Tat) pathway.
